ROS detoxification in Enterococcus faecalis UAA907
Subsystem of AGORA2 Enterococcus faecalis UAA907, a genome-scale metabolic model of Enterococcus faecalis UAA907, version 2.01. It holds 3 reactions and 3 genes.

- 2 proton + 2 superoxide → Hydrogen peroxide + O2 in the cytosol. Superoxide Dismutase (EC 1.15.1.1), encoded by SCS_RS05430.
- Hydrogen peroxide + Reduced thioredoxin → 2 Water + Oxidized thioredoxin in the cytosol. hydrogen peroxide reductase (thioredoxin) (EC 1.11.1.7), encoded by SCS_RS10630.
- 2 Hydrogen peroxide → 2 Water + O2 in the cytosol. Hydrogen-Peroxide:Hydrogen-Peroxide Oxidoreductase Ec:1.11.1.6, encoded by SCS_RS11225.